One subsystem of Path2Models BMID000000140696, a genome-scale metabolic model of Buchnera aphidicola (Cinara tujafilina): 1 reaction and 1 gene.
The model assigns no subsystems; reactions are grouped by the KEGG pathway of their KEGG reaction, so a group may be only a fragment of its pathway. Arrows are two-way because the pipeline did not curate directions.

1. delta2-isopentenyl-diphosphate:tRNA isopentenyltransferase, EC 2.5.1.75, 2.5.1.8
   Dimethylallyl diphosphate + polynucleotide <=> diphosphate(3-) + tRNA containing 6-isopentenyladenosine  (intracellular)
   Genes: BCTU_380

Subsystem: Zeatin biosynthesis